AGORA2 Staphylococcus aureus M0330: Drug metabolism
Organism: Staphylococcus aureus M0330
7 reactions and 4 genes.

1. 5-aminosalicylic acid acetylation
   5-Aminosalicylic Acid (Mesalamine) [extracellular space] + Acetyl-CoA [cytosol] => N-Acetyl-5-Aminosalicylic Acid [extracellular space] + Coenzyme A [cytosol]
   Genes: 1157023.3.641_49.peg

2. Glycerone Phosphate Phosphohydrolase (Fostamatinib)
   O2 [extracellular space] + R788 (Fostamatinib) [extracellular space] => Carbon dioxide [extracellular space] + proton [cytosol] + hydrogenphosphate [cytosol] + R406 [extracellular space]
   Genes: 1157023.3.570.peg

3. Chloramphenicol Microbiota nitroreduction
   Chloramphenicol + proton + Nicotinamide adenine dinucleotide phosphate - reduced <=> Water + Nicotinamide adenine dinucleotide phosphate + Nitrosochloramphenicol  (cytosol)
   Genes: 1157023.3.463.peg

4. Clonazepam Microbiota nitroreduction
   Clonazepam + 3 proton + 3 Nicotinamide adenine dinucleotide phosphate - reduced <=> 7-Aminoclonazepam + 2 Water + 3 Nicotinamide adenine dinucleotide phosphate  (cytosol)
   Genes: 1157023.3.463.peg

5. Cytidine Deaminase (Gemcitabine)
   Gemcitabine + Water + proton => 2,2-Difluorodeoxyuridine + Ammonium  (cytosol)
   Genes: 1157023.3.2160.peg

6. 5-aminosalicylic acid acetylation
   Acetyl-CoA [cytosol] + Isoniazid [extracellular space] <=> N-Acetylisoniazid [extracellular space] + Coenzyme A [cytosol]
   Genes: 1157023.3.641_49.peg

7. Nitrazepam Microbiota nitroreduction
   3 proton + 3 Nicotinamide adenine dinucleotide phosphate - reduced + Nitrazepam, Benzalin, Neozepam <=> 7-Amino Nitrozepam + 2 Water + 3 Nicotinamide adenine dinucleotide phosphate  (cytosol)
   Genes: 1157023.3.463.peg